Path2Models BMID000000142480: Amino sugar and nucleotide sugar metabolism
Organism: Ruminococcus bromii L2-63
19 reactions and 16 genes.
The model assigns no subsystems; reactions are grouped by the KEGG pathway of their KEGG reaction, so a group may be only a fragment of its pathway. Arrows are two-way because the pipeline did not curate directions.

1. UDP-glucose 4-epimerase (MNXR55998_i), EC 5.1.3.2
   UDP-D-glucose(2-) <=> UDP-alpha-D-galactose  (intracellular)
   Genes: RBR_10650 or RBR_16910

2. UDP-glucose:alpha-D-galactose-1-phosphate uridylyltransferase (MNXR56013_i), EC 2.7.7.12
   alpha-D-galactose 1-phosphate(2-) + UDP-D-glucose(2-) <=> alpha-D-glucose 1-phosphate(2-) + UDP-alpha-D-galactose  (intracellular)
   Genes: RBR_16900

3. alpha-D-Glucose 1-phosphate 1,6-phosphomutase (MNXR34277_i), EC 5.4.2.10, 5.4.2.2, 5.4.2.5, 5.4.2.6, 5.4.2.8
   alpha-D-glucose 6-phosphate(2-) <=> alpha-D-glucose 1-phosphate(2-)  (intracellular)
   Genes: RBR_15000

4. UTP:alpha-D-glucose-1-phosphate uridylyltransferase (MNXR37123_i), EC 2.7.7.9
   H(+) + diphosphate(3-) + UDP-D-glucose(2-) <=> H(+) + UTP (3-) + alpha-D-glucose 1-phosphate(2-)  (intracellular)
   Genes: RBR_17770

5. ATP:alpha-D-glucose-1-phosphate adenylyltransferase (MNXR33815_i), EC 2.7.7.27
   H(+) + ATP + alpha-D-glucose 1-phosphate(2-) <=> diphosphate(3-) + ADP-D-glucose  (intracellular)
   Genes: RBR_11150 or RBR_11160

6. UTP:N-acetyl-alpha-D-glucosamine-1-phosphate uridylyltransferase (MNXR5200_i), EC 2.7.7.23
   H(+) + diphosphate(3-) + UDP-N-acetyl-alpha-D-glucosamine(2-) <=> H(+) + UTP (3-) + N-acetyl-alpha-D-glucosamine 1-phosphate(2-)  (intracellular)
   Genes: RBR_04030

7. Acetyl-CoA:D-glucosamine-1-phosphate N-acetyltransferase (MNXR2417_i), EC 2.3.1.157
   H(+) + CoA + N-acetyl-alpha-D-glucosamine 1-phosphate(2-) <=> acetyl-CoA(4-) + alpha-D-glucosamine 1-phosphate(1-)  (intracellular)
   Genes: RBR_04030

8. D-Glucosamine 1-phosphate 1,6-phosphomutase (MNXR4183_i), EC 5.4.2.10, 5.4.2.2
   alpha-D-glucosamine 1-phosphate(1-) <=> 2-ammonio-2-deoxy-D-glucopyranose 6-phosphate(1-)  (intracellular)
   Genes: RBR_19070

9. L-glutamine:D-fructose-6-phosphate isomerase (deaminating) (MNXR37162_i), EC 2.6.1.16
   L-glutamine zwitterion + beta-D-fructofuranose 6-phosphate(2-) <=> 2-ammonio-2-deoxy-D-glucopyranose 6-phosphate(1-) + L-glutamate  (intracellular)
   Genes: RBR_04730

10. D-glucosamine-6-phosphate aminohydrolase (ketol isomerizing) (MNXR37125_i), EC 3.5.99.6
   H2O + 2-ammonio-2-deoxy-D-glucopyranose 6-phosphate(1-) <=> NH4(+) + beta-D-fructofuranose 6-phosphate(2-)  (intracellular)
   Genes: RBR_04730

11. alpha-D-Glucose 6-phosphate ketol-isomerase (MNXR35757_i), EC 5.3.1.9
   beta-D-fructofuranose 6-phosphate(2-) <=> alpha-D-glucose 6-phosphate(2-)  (intracellular)
   Genes: RBR_03050

12. ATP:alpha-D-glucose 6-phosphotransferase (MNXR14890_i), EC 2.7.1.1, 2.7.1.2
   H(+) + alpha-D-glucose 6-phosphate(2-) + ADP <=> ATP + alpha-D-glucose  (intracellular)
   Genes: RBR_05820

13. Polyphosphate:D-glucose 6-phosphotransferase (MNXR14977_i), EC 2.7.1.63
   an oligophosphate + alpha-D-glucose <=> an oligophosphate + alpha-D-glucose 6-phosphate(2-)  (intracellular)
   Genes: RBR_05820

14. UTP:alpha-D-galactose-1-phosphate uridylyltransferase (MNXR55540_i), EC 2.7.7.10
   H(+) + diphosphate(3-) + UDP-alpha-D-galactose <=> H(+) + UTP (3-) + alpha-D-galactose 1-phosphate(2-)  (intracellular)
   Genes: RBR_16900

15. ATP:D-galactose 1-phosphotransferase (MNXR32659_i), EC 2.7.1.6
   H(+) + alpha-D-galactose 1-phosphate(2-) + ADP <=> ATP + D-galactopyranose  (intracellular)
   Genes: RBR_16920

16. UDP-N-acetylmuramate:NADP+ oxidoreductase (MNXR56251_i), EC 1.1.1.158
   H(+) + NADH(2-) + UDP-N-acetyl-3-O-(1-carboxylatovinyl)-alpha-D-glucosamine <=> UDP-N-acetyl-alpha-D-muramate + NAD(+)  (intracellular)
   Genes: RBR_18460

17. UDP-N-acetylmuramate:NADP+ oxidoreductase (MNXR55988_i), EC 1.1.1.158
   H(+) + UDP-N-acetyl-3-O-(1-carboxylatovinyl)-alpha-D-glucosamine + NADPH <=> NADP(+) + UDP-N-acetyl-alpha-D-muramate  (intracellular)
   Genes: RBR_18460

18. chitobiose N-acetylglucosaminohydrolase (MNXR5635_i), EC 3.2.1.52
   N,N'-diacetylchitobiose + H2O <=> 2 N-acetyl-D-glucosamine  (intracellular)
   Genes: RBR_18850

19. CDPglucose 4,6-hydro-lyase (MNXR15051_i), EC 4.2.1.45
   CDP-4-dehydro-6-deoxy-D-glucose(2-) + H2O <=> CDP-D-glucose(2-)  (intracellular)
   Genes: RBR_07480

Genes: RBR_03050, RBR_15000, RBR_05820, RBR_17770, RBR_10650, RBR_16910, RBR_16900, RBR_16920, RBR_04730, RBR_11150, RBR_11160, RBR_04030, RBR_19070, RBR_18460, RBR_18850, RBR_07480